A KEGG organism pathway
Organism: Thioalkalivibrio sulfidiphilus (Prokaryotes > Bacteria > other Gammaproteobacteria > Thioalkalivibrio)
The steps and any description are KEGG's general ones. This genome's genes are matched to them by orthology.

Reaction sequence 1:
Step 1: Pyruvate => (S)-2-Acetolactate. (S)-2-Acetolactate + CO2 <=> 2 Pyruvate (R00226, EC 2.2.1.6). Catalysed by acetolactate synthase I/II/III large subunit: Tgr7_2158; acetolactate synthase I/III small subunit: Tgr7_2157.
Step 2: (S)-2-Acetolactate <=> 3-Hydroxy-3-methyl-2-oxobutanoic acid (R05071, EC 1.1.1.86). Catalysed by ketol-acid reductoisomerase: Tgr7_2156.
Step 3: 3-Hydroxy-3-methyl-2-oxobutanoic acid => (R)-2,3-Dihydroxy-3-methylbutanoate. (R)-2,3-Dihydroxy-3-methylbutanoate + NADP+ <=> 3-Hydroxy-3-methyl-2-oxobutanoic acid + NADPH + H+ (R04440, EC 1.1.1.86). Catalysed by ketol-acid reductoisomerase: Tgr7_2156.
Alternative to steps 2-3: (S)-2-Acetolactate => (R)-2,3-Dihydroxy-3-methylbutanoate. (R)-2,3-Dihydroxy-3-methylbutanoate + NADP+ <=> (S)-2-Acetolactate + NADPH + H+ (R04439, EC 1.1.1.86). Catalysed by ketol-acid reductoisomerase: Tgr7_2156.
Step 4: (R)-2,3-Dihydroxy-3-methylbutanoate => 3-Methyl-2-oxobutanoic acid. (R)-2,3-Dihydroxy-3-methylbutanoate <=> 3-Methyl-2-oxobutanoic acid + H2O (R04441, EC 4.2.1.9). Catalysed by dihydroxy-acid dehydratase: Tgr7_0578.
Step 5: 3-Methyl-2-oxobutanoic acid <=> L-Valine. L-Valine + 2-Oxoglutarate <=> 3-Methyl-2-oxobutanoic acid + L-Glutamate (R01214, EC 2.6.1.42). Catalysed by branched-chain amino acid aminotransferase: Tgr7_0464.
Step 6: New starting compound: 2-Oxobutanoate => (S)-2-Aceto-2-hydroxybutanoate. Pyruvate + 2-Oxobutanoate <=> (S)-2-Aceto-2-hydroxybutanoate + CO2 (R08648, EC 2.2.1.6). Catalysed by acetolactate synthase I/II/III large subunit: Tgr7_2158; acetolactate synthase I/III small subunit: Tgr7_2157.
Step 7: (S)-2-Aceto-2-hydroxybutanoate <=> (R)-3-Hydroxy-3-methyl-2-oxopentanoate (R05069, EC 1.1.1.86). Catalysed by ketol-acid reductoisomerase: Tgr7_2156.
Step 8: (R)-3-Hydroxy-3-methyl-2-oxopentanoate => (R)-2,3-Dihydroxy-3-methylpentanoate. (R)-2,3-Dihydroxy-3-methylpentanoate + NADP+ <=> (R)-3-Hydroxy-3-methyl-2-oxopentanoate + NADPH + H+ (R05068, EC 1.1.1.86). Catalysed by ketol-acid reductoisomerase: Tgr7_2156.
Step 9: (R)-2,3-Dihydroxy-3-methylpentanoate => (S)-3-Methyl-2-oxopentanoic acid. (R)-2,3-Dihydroxy-3-methylpentanoate <=> (S)-3-Methyl-2-oxopentanoic acid + H2O (R05070, EC 4.2.1.9). Catalysed by dihydroxy-acid dehydratase: Tgr7_0578.
Step 10: (S)-3-Methyl-2-oxopentanoic acid <=> L-Isoleucine. L-Isoleucine + 2-Oxoglutarate <=> (S)-3-Methyl-2-oxopentanoic acid + L-Glutamate (R02199, EC 2.6.1.42). Catalysed by branched-chain amino acid aminotransferase: Tgr7_0464.

Reaction sequence 2:
Step 1: Oxaloacetate + Acetyl-CoA => Citrate. Citrate + CoA <=> Acetyl-CoA + H2O + Oxaloacetate (R00351, EC 2.3.3.1, 2.3.3.5). Catalysed by citrate synthase: Tgr7_1301; 2-methylcitrate synthase: Tgr7_1508.
Step 2: Citrate => Isocitrate. Citrate <=> cis-Aconitate + H2O (R01325, EC 4.2.1.3). Catalysed by aconitate hydratase A / 2-methylisocitrate dehydratase: Tgr7_1844. Then: Isocitrate <=> cis-Aconitate + H2O (R01900, EC 4.2.1.3). Catalysed by aconitate hydratase A / 2-methylisocitrate dehydratase: Tgr7_1844. Alternatively: Citrate <=> Isocitrate (R01324, EC 4.2.1.3). Catalysed by aconitate hydratase A / 2-methylisocitrate dehydratase: Tgr7_1844.
Step 3: Isocitrate => 2-Oxoglutarate. Isocitrate + NADP+ <=> Oxalosuccinate + NADPH + H+ (R01899, EC 1.1.1.42). Catalysed by isocitrate dehydrogenase: Tgr7_1840. Then: Oxalosuccinate <=> 2-Oxoglutarate + CO2 (R00268, EC 1.1.1.42). Catalysed by isocitrate dehydrogenase: Tgr7_1840. Alternatively: Isocitrate + NADP+ <=> 2-Oxoglutarate + CO2 + NADPH + H+ (R00267, EC 1.1.1.42). Catalysed by isocitrate dehydrogenase: Tgr7_1840.

Reaction sequence 3:
Step 1: L-Glutamate => N-Acetyl-L-glutamate. Acetyl-CoA + L-Glutamate <=> CoA + N-Acetyl-L-glutamate (R00259, EC 2.3.1.1). Catalysed by glutamate N-acetyltransferase / amino-acid N-acetyltransferase: Tgr7_0780; amino-acid N-acetyltransferase: Tgr7_0572.
Step 2: N-Acetyl-L-glutamate => N-Acetyl-L-glutamate 5-phosphate. ATP + N-Acetyl-L-glutamate <=> ADP + N-Acetyl-L-glutamate 5-phosphate (R02649, EC 2.7.2.8). Catalysed by acetylglutamate kinase: Tgr7_0104.
Step 3: N-Acetyl-L-glutamate 5-phosphate => N-Acetyl-L-glutamate 5-semialdehyde. N-Acetyl-L-glutamate 5-semialdehyde + Orthophosphate + NADP+ <=> N-Acetyl-L-glutamate 5-phosphate + NADPH + H+ (R03443, EC 1.2.1.38). Catalysed by N-acetyl-gamma-glutamyl-phosphate reductase: Tgr7_2411.
Step 4: N-Acetyl-L-glutamate 5-semialdehyde => N-Acetylornithine. N-Acetylornithine + 2-Oxoglutarate <=> N-Acetyl-L-glutamate 5-semialdehyde + L-Glutamate (R02283, EC 2.6.1.11). Catalysed by acetylornithine/N-succinyldiaminopimelate aminotransferase: Tgr7_2464.
Step 5: N-Acetylornithine => L-Ornithine. N-Acetylornithine + H2O <=> Acetate + L-Ornithine (R00669, EC 3.5.1.16). Catalysed by acetylornithine deacetylase: Tgr7_0573. Alternatively: N-Acetylornithine + L-Glutamate <=> L-Ornithine + N-Acetyl-L-glutamate (R02282, EC 2.3.1.35). Catalysed by glutamate N-acetyltransferase / amino-acid N-acetyltransferase: Tgr7_0780.

Reaction sequence 4:
Step 1: 3-Methyl-2-oxobutanoic acid + Acetyl-CoA => alpha-Isopropylmalate. alpha-Isopropylmalate + CoA <=> Acetyl-CoA + 3-Methyl-2-oxobutanoic acid + H2O (R01213, EC 2.3.3.13). Catalysed by 2-isopropylmalate synthase: Tgr7_2153.
Step 2: alpha-Isopropylmalate => (2R,3S)-3-Isopropylmalate. alpha-Isopropylmalate <=> 2-Isopropylmaleate + H2O (R03968, EC 4.2.1.33). Catalysed by 3-isopropylmalate/(R)-2-methylmalate dehydratase large subunit: Tgr7_1245; 3-isopropylmalate/(R)-2-methylmalate dehydratase small subunit: Tgr7_1246. Then: (2R,3S)-3-Isopropylmalate <=> 2-Isopropylmaleate + H2O (R04001, EC 4.2.1.33). Catalysed by 3-isopropylmalate/(R)-2-methylmalate dehydratase large subunit: Tgr7_1245; 3-isopropylmalate/(R)-2-methylmalate dehydratase small subunit: Tgr7_1246.
Step 3: (2R,3S)-3-Isopropylmalate => 4-Methyl-2-oxopentanoate. (2R,3S)-3-Isopropylmalate + NAD+ <=> (2S)-2-Isopropyl-3-oxosuccinate + NADH + H+ (R04426, EC 1.1.1.85). Catalysed by 3-isopropylmalate dehydrogenase: Tgr7_1247. Then: 4-Methyl-2-oxopentanoate + CO2 <=> (2S)-2-Isopropyl-3-oxosuccinate (R01652). Non-enzymatic.

Reaction sequence 5 (genes listed for only part of it):
Step 1: Pyruvate => (R)-2-Methylmalate. Reaction R07399. No gene is listed for this step.
Step 2: (R)-2-Methylmalate => 2-Methylmaleate. (R)-2-Methylmalate <=> 2-Methylmaleate + H2O (R03896, EC 4.2.1.35). Catalysed by 3-isopropylmalate/(R)-2-methylmalate dehydratase large subunit: Tgr7_1245; 3-isopropylmalate/(R)-2-methylmalate dehydratase small subunit: Tgr7_1246.
Step 3: 2-Methylmaleate => D-erythro-3-Methylmalate. 2-Methylmaleate + H2O <=> D-erythro-3-Methylmalate (R03898, EC 4.2.1.35). Catalysed by 3-isopropylmalate/(R)-2-methylmalate dehydratase large subunit: Tgr7_1245; 3-isopropylmalate/(R)-2-methylmalate dehydratase small subunit: Tgr7_1246.
Step 4: D-erythro-3-Methylmalate => 2-Oxobutanoate. 2-Oxobutanoate + CO2 + NADH + H+ <=> D-erythro-3-Methylmalate + NAD+ (R00994, EC 1.1.1.85). Catalysed by 3-isopropylmalate dehydrogenase: Tgr7_1247.

Further reactions:
L-Aspartate => 4-Phospho-L-aspartate. ATP + L-Aspartate <=> ADP + 4-Phospho-L-aspartate (R00480, EC 2.7.2.4). Catalysed by aspartate kinase: Tgr7_1290.
4-Phospho-L-aspartate => L-Aspartate 4-semialdehyde. L-Aspartate 4-semialdehyde + Orthophosphate + NADP+ <=> 4-Phospho-L-aspartate + NADPH + H+ (R02291, EC 1.2.1.11). Catalysed by aspartate-semialdehyde dehydrogenase: Tgr7_1248.
Links 2-Oxoglutarate + L-Phenylalanine and L-Glutamate + Phenylpyruvate. L-Phenylalanine + 2-Oxoglutarate <=> Phenylpyruvate + L-Glutamate (R00694, EC 2.6.1.1). Catalysed by aspartate aminotransferase: Tgr7_1760.
Links 2-Oxoglutarate + L-Tyrosine and L-Glutamate + 3-(4-Hydroxyphenyl)pyruvate. L-Tyrosine + 2-Oxoglutarate <=> 3-(4-Hydroxyphenyl)pyruvate + L-Glutamate (R00734, EC 2.6.1.1). Catalysed by aspartate aminotransferase: Tgr7_1760.
2-Oxoglutarate => Succinyl-CoA. 2-Oxoglutarate + CoA + NAD+ <=> Succinyl-CoA + CO2 + NADH + H+ (R08549, EC 1.2.1.105). Catalysed by 2-oxoglutarate dehydrogenase E1 component: Tgr7_0079; dihydrolipoyl dehydrogenase: Tgr7_0145, Tgr7_2256, Tgr7_2454; 2-oxoglutarate dehydrogenase E2 component (dihydrolipoamide succinyltransferase): Tgr7_0078.
2-Oxoadipate => Glutaryl-CoA. 2-Oxoadipate + CoA + NAD+ <=> Glutaryl-CoA + CO2 + NADH + H+ (R01933, EC 1.2.1.-). Catalysed by dihydrolipoyl dehydrogenase: Tgr7_0145, Tgr7_2256, Tgr7_2454; 2-oxoglutarate dehydrogenase E2 component (dihydrolipoamide succinyltransferase): Tgr7_0078.
Pyruvate => Acetyl-CoA. Pyruvate + CoA + NAD+ <=> Acetyl-CoA + CO2 + NADH + H+ (R00209, EC 1.2.1.104). Catalysed by pyruvate dehydrogenase E1 component: Tgr7_2456; dihydrolipoyl dehydrogenase: Tgr7_0145, Tgr7_2256, Tgr7_2454; pyruvate dehydrogenase E2 component (dihydrolipoyllysine-residue acetyltransferase): Tgr7_2455.
3-Methyl-2-oxobutanoic acid => 2-Methylpropanoyl-CoA. 3-Methyl-2-oxobutanoic acid + CoA + NAD+ <=> 2-Methylpropanoyl-CoA + CO2 + NADH + H+ (R01210, EC 1.2.1.25). Catalysed by dihydrolipoyl dehydrogenase: Tgr7_0145, Tgr7_2256, Tgr7_2454.
2-Oxobutanoate <=> (S)-2-Aminobutanoate. (S)-2-Aminobutanoate + 2-Oxoglutarate <=> 2-Oxobutanoate + L-Glutamate (R10991, EC 2.6.1.42). Catalysed by branched-chain amino acid aminotransferase: Tgr7_0464.
(S)-3-Methyl-2-oxopentanoic acid => (S)-2-Methylbutanoyl-CoA. (S)-3-Methyl-2-oxopentanoic acid + CoA + NAD+ <=> (S)-2-Methylbutanoyl-CoA + CO2 + NADH + H+ (R03171, EC 1.2.1.25). Catalysed by dihydrolipoyl dehydrogenase: Tgr7_0145, Tgr7_2256, Tgr7_2454.
Oxaloacetate <=> L-Aspartate. L-Aspartate + 2-Oxoglutarate <=> Oxaloacetate + L-Glutamate (R00355, EC 2.6.1.1). Catalysed by aspartate aminotransferase: Tgr7_1760.
alpha-Isopropylmalate => (2R,3S)-3-Isopropylmalate. (2R,3S)-3-Isopropylmalate <=> alpha-Isopropylmalate (R10170, EC 4.2.1.33). Catalysed by 3-isopropylmalate/(R)-2-methylmalate dehydratase large subunit: Tgr7_1245; 3-isopropylmalate/(R)-2-methylmalate dehydratase small subunit: Tgr7_1246.
(2R,3S)-3-Isopropylmalate => 4-Methyl-2-oxopentanoate. (2R,3S)-3-Isopropylmalate + NAD+ <=> 4-Methyl-2-oxopentanoate + CO2 + NADH + H+ (R10052, EC 1.1.1.85). Catalysed by 3-isopropylmalate dehydrogenase: Tgr7_1247.
4-Methyl-2-oxopentanoate <=> L-Leucine. L-Leucine + 2-Oxoglutarate <=> 4-Methyl-2-oxopentanoate + L-Glutamate (R01090, EC 2.6.1.42). Catalysed by branched-chain amino acid aminotransferase: Tgr7_0464.
4-Methyl-2-oxopentanoate => 3-Methylbutanoyl-CoA. 4-Methyl-2-oxopentanoate + CoA + NAD+ <=> 3-Methylbutanoyl-CoA + CO2 + NADH + H+ (R01651, EC 1.2.1.25). Catalysed by dihydrolipoyl dehydrogenase: Tgr7_0145, Tgr7_2256, Tgr7_2454.
L-Alanine <=> Pyruvate. L-Alanine + Glyoxylate <=> Pyruvate + Glycine (R00369, EC 2.6.1.44). Catalysed by alanine-glyoxylate transaminase / serine-glyoxylate transaminase / serine-pyruvate transaminase: Tgr7_1551.
2-(2'-Methylthio)ethylmalic acid <=> 3-(2'-Methylthio)ethylmalic acid (R08620, EC 4.2.1.170). Catalysed by 3-isopropylmalate/(R)-2-methylmalate dehydratase large subunit: Tgr7_1245.
Links 2-Oxo-5-methylthiopentanoic acid and Homomethionine. 2-Oxo-5-methylthiopentanoic acid + L-Amino acid <=> Homomethionine + 2-Oxo acid (R08622, EC 2.6.1.-). Catalysed by branched-chain amino acid aminotransferase: Tgr7_0464.
2-(3'-Methylthio)propylmalic acid <=> 3-(3'-Methylthio)propylmalic acid (R08624, EC 4.2.1.170). Catalysed by 3-isopropylmalate/(R)-2-methylmalate dehydratase large subunit: Tgr7_1245.
Links 2-Oxo-6-methylthiohexanoic acid and Dihomomethionine. 2-Oxo-6-methylthiohexanoic acid + L-Amino acid <=> Dihomomethionine + 2-Oxo acid (R08626, EC 2.6.1.-). Catalysed by branched-chain amino acid aminotransferase: Tgr7_0464.
2-(4'-Methylthio)butylmalic acid <=> 3-(4'-Methylthio)butylmalic acid (R08628, EC 4.2.1.170). Catalysed by 3-isopropylmalate/(R)-2-methylmalate dehydratase large subunit: Tgr7_1245.
2-(5'-Methylthio)pentylmalic acid <=> 3-(5'-Methylthio)pentylmalic acid (R08634, EC 4.2.1.170). Catalysed by 3-isopropylmalate/(R)-2-methylmalate dehydratase large subunit: Tgr7_1245.
2-(6'-Methylthio)hexylmalic acid <=> 3-(6'-Methylthio)hexylmalic acid (R08641, EC 4.2.1.170). Catalysed by 3-isopropylmalate/(R)-2-methylmalate dehydratase large subunit: Tgr7_1245.
2-(7'-Methylthio)heptylmalic acid <=> 3-(7'-Methylthio)heptylmalic acid (R08645, EC 4.2.1.170). Catalysed by 3-isopropylmalate/(R)-2-methylmalate dehydratase large subunit: Tgr7_1245.

Name of this pathway: 2-Oxocarboxylic acid metabolism - Thioalkalivibrio sulfidiphilus
KEGG pathway tgr01210
Class: Pathway map

Modules complete in this genome:
Valine/isoleucine biosynthesis, pyruvate => valine / 2-oxobutanoate => isoleucine (M00019)
Ornithine biosynthesis, glutamate => ornithine (M00028)
Citrate cycle, first carbon oxidation, oxaloacetate => 2-oxoglutarate (M00010)
Citrate cycle, second carbon oxidation, 2-oxoglutarate => oxaloacetate (M00011)
Leucine biosynthesis, 2-oxoisovalerate => 2-oxoisocaproate (M00432)
Pyruvate oxidation, pyruvate => acetyl-CoA (M00307)
